Cardiolipin Biosynthesis CL(12:0/i-14:0/16:0/19:0) (SMP0267944)

Organism: Mus musculus
Category: Metabolite Pathway / Metabolic

Description
Cardiolipin (CL) is an important component of the inner mitochondrial membrane where it constitutes about 20% of the total lipid composition. It is essential for the optimal function of numerous enzymes that are involved in mitochondrial energy metabolism (Wikipedia). Cardiolipin biosynthesis occurs mainly in the mitochondria, but there also exists an alternative synthesis route for CDP-diacylglycerol that takes place in the endoplasmic reticulum. This second route may supplement this pathway. All membrane-localized enzymes are coloured dark green in the image. First, dihydroxyacetone phosphate (or glycerone phosphate) from glycolysis is used by the cytosolic enzyme glycerol-3-phosphate dehydrogenase [NAD(+)] to synthesize sn-glycerol 3-phosphate. Second, the mitochondrial outer membrane enzyme glycerol-3-phosphate acyltransferase esterifies an acyl-group to the sn-1 position of sn-glycerol 3-phosphate to form 1-acyl-sn-glycerol 3-phosphate (lysophosphatidic acid or LPA). Third, the enzyme 1-acyl-sn-glycerol-3-phosphate acyltransferase converts LPA into phosphatidic acid (PA or 1,2-diacyl-sn-glycerol 3-phosphate) by esterifying an acyl-group to the sn-2 position of the glycerol backbone. PA is then transferred to the inner mitochondrial membrane to continue cardiolipin synthesis. Fourth, magnesium-dependent phosphatidate cytidylyltransferase catalyzes the conversion of PA into CDP-diacylglycerol. Fifth, CDP-diacylglycerol--glycerol-3-phosphate 3-phosphatidyltransferase synthesizes phosphatidylglycerophosphate (PGP). Sixth, phosphatidylglycerophosphatase and protein-tyrosine phosphatase dephosphorylates PGP to form phosphatidylglycerol (PG). Last, cardiolipin synthase catalyzes the synthesis of cardiolipin by transferring a phosphatidyl group from a second CDP-diacylglycerol to PG. It requires a divalent metal cation cofactor.

References
PMID 3027100, PMID 3755721, PMID 3015943, PMID 1721057, PMID 16682971, PMID 16141072